One subsystem of 946 (emmaatlls/git_repository_emma), a genome-scale metabolic model of an organism or community that the file does not name: 13 reactions and 6 genes.
The model file names no subsystems; reactions are grouped by the subsystem or pathway that their identifiers have in BiGG, VMH, KEGG or MetaCyc, so a group may be only a fragment of its pathway.

1. Acetylornithine deacetylase, EC 3.5.1.14, 3.5.1.16
   N2-Acetyl-L-ornithine + H2O -> Acetate + L Ornithine  (cytosol)
   Genes: DJGOON_06493

2. Arginase, EC 3.5.3.1
   L-Arginine + H2O -> L Ornithine + Urea  (cytosol)
   Genes: DJGOON_01289

3. D alanyl aminopeptidase, EC 3.4.13.22
   D-Alanyl-D-alanine + H2O -> 2 D-Alanine  (extracellular space)
   Genes: DJGOON_04708

4. Dihydroxy acid dehydratase  2 3 dihydroxy 3 methylpentanoate
   (R)-2,3-Dihydroxy-3-methylpentanoate -> R 2 Oxo 3 methylpentanoate + H2O  (cytosol)
   Genes: DJGOON_02044

5. Isoleucine dehydrogenase, EC 1.4.1.20, 1.4.1.9
   H2O + L-Isoleucine + Nicotinamide adenine dinucleotide <-> R 2 Oxo 3 methylpentanoate + H+ + Nicotinamide adenine dinucleotide - reduced + Ammonium  (cytosol)

6. Formimidoylglutamase, EC 3.5.3.8
   N-Formimidoyl-L-glutamate + H2O -> Formamide + L-Glutamate  (cytosol)

7. Gamma glutamyltransferase, EC 3.4.19.13
   Reduced glutathione + H2O <-> Cys Gly + L-Glutamate  (extracellular space)
   Genes: DJGOON_03345

8. 3 hydroxyisobutyrate dehydrogenase
   3-Hydroxy-2-methylpropanoate + Nicotinamide adenine dinucleotide -> 2-Methyl-3-oxopropanoate + H+ + Nicotinamide adenine dinucleotide - reduced  (cytosol)
   Genes: DJGOON_01301

9. L methionine R oxide reductase  trdrd
   L methionine R oxide + Reduced thioredoxin -> H2O + L-Methionine + Oxidized thioredoxin  (cytosol)

10. L methionine S oxide reductase  trdrd, EC 1.8.4.13, 1.8.4.14
   L Methionine S oxide + Reduced thioredoxin -> H2O + L-Methionine + Oxidized thioredoxin  (cytosol)

11. Phosphoribosyl AMP cyclohydrolase, EC 3.5.4.19
   H2O + 1-(5-Phosphoribosyl)-AMP -> 1-(5-Phosphoribosyl)-5-[(5-phosphoribosylamino)methylideneamino]imidazole-4-carboxamide  (cytosol)

12. 5 deoxyribos 5 ylhomocysteinase, EC 4.4.1.21
   H2O + S-Ribosyl-L-homocysteine -> L-Homocysteine + D-Ribose  (cytosol)

13. Sulfinoalanine decarboxylase, EC 4.1.1.15, 4.1.1.29
   L-Cysteate + H+ -> CO2 + Taurine  (cytosol)

Genes: DJGOON_06493, DJGOON_01289, DJGOON_04708, DJGOON_02044, DJGOON_03345, DJGOON_01301

Subsystem: Amino acids and related molecules